BiGGr 562_19131: Reactions with no subsystem (part 4 of 4)
Organism: Escherichia coli (genome 562.19131)
579 reactions and 250 genes.

443. Lysophospholipase L1 (2-acylglycerophosphotidate, n-C18:1) (periplasm)
   1-octadec-11-enoyl-sn-glycerol 3-phosphate + H2O -> sn-glycerol 3-phosphate(2-) + hydron + oleate  (periplasm)
   Genes: OLBINIAE_03656

444. Phosphatidate phosphatase (periplasmic, n-C18:1)
   H2O + 1,2-dioctadec-11-enoyl-sn-glycerol 3-phosphate -> 1,2-di-[(11Z)-octadecenoyl]glycerol + phosphate  (periplasm)
   Genes: OLBINIAE_02621

445. Phospholipase A1 (phosphatidylglycerol, n-C18:1) (periplasm)
   H2O + Phosphatidylglycerol (dioctadec-11-enoyl, n-C18:1) -> 2-Acyl-sn-glycero-3-phosphoglycerol (n-C18:1) + hydron + oleate  (periplasm)
   Genes: OLBINIAE_04965

446. Phospholipase A2 (phosphatidylglycerol, n-C18:1) (periplasm)
   H2O + Phosphatidylglycerol (dioctadec-11-enoyl, n-C18:1) -> 1-Acyl-sn-glycero-3-phosphoglycerol (n-C18:1) + hydron + oleate  (periplasm)
   Genes: OLBINIAE_04965

447. Lysophospholipase L1 (2-acylglycerophosphoglycerol, n-C18:1) (periplasm)
   1-Acyl-sn-glycero-3-phosphoglycerol (n-C18:1) + H2O -> sn-glycero-3-phosphoglycerol(1-) + hydron + oleate  (periplasm)
   Genes: OLBINIAE_03656

448. Cardiolipin synthase (periplasmic, n-C12:0)
   2 Phosphatidylglycerol (didodecanoyl, n-C12:0) <-> Cardiolipin (tetradodecanoyl, n-C12:0) + glycerol  (periplasm)
   Genes: OLBINIAE_03267 or OLBINIAE_02651

449. Cardiolipin hydrolase (periplasm, n-C12:0)
   Cardiolipin (tetradodecanoyl, n-C12:0) + H2O -> hydron + 1,2-didodecanoyl-sn-glycerol 3-phosphate + Phosphatidylglycerol (didodecanoyl, n-C12:0)  (periplasm)

450. Phosphatidate phosphatase (periplasmic, n-C12:0)
   H2O + 1,2-didodecanoyl-sn-glycerol 3-phosphate -> 1,2-dilauroyl-sn-glycerol + phosphate  (periplasm)
   Genes: OLBINIAE_02621

451. Phospholipase A2 (phosphatidate, n-C12:0) (periplasm)
   H2O + 1,2-didodecanoyl-sn-glycerol 3-phosphate -> 1-lauroyl-sn-glycerol 3-phosphate(2-) + dodecanoate + hydron  (periplasm)
   Genes: OLBINIAE_04965

452. Phospholipase A1 (phosphatidate, n-C12:0) (periplasm)
   H2O + 1,2-didodecanoyl-sn-glycerol 3-phosphate -> 2-dodecanoyl-sn-glycerol 3-phosphate + dodecanoate  (periplasm)
   Genes: OLBINIAE_04965

453. Phospholipase A1 (phosphatidylglycerol, n-C12:0) (periplasm)
   H2O + Phosphatidylglycerol (didodecanoyl, n-C12:0) -> 2-Acyl-sn-glycero-3-phosphoglycerol (n-C12:0) + dodecanoate + hydron  (periplasm)
   Genes: OLBINIAE_04965

454. Phospholipase A2 (phosphatidylglycerol, n-C12:0) (periplasm)
   H2O + Phosphatidylglycerol (didodecanoyl, n-C12:0) -> 1-Acyl-sn-glycero-3-phosphoglycerol (n-C12:0) + dodecanoate + hydron  (periplasm)
   Genes: OLBINIAE_04965

455. Lysophospholipase L1 (2-acylglycerophosphoglycerol, n-C12:0) (periplasm)
   1-Acyl-sn-glycero-3-phosphoglycerol (n-C12:0) + H2O -> dodecanoate + sn-glycero-3-phosphoglycerol(1-) + hydron  (periplasm)
   Genes: OLBINIAE_03656

456. Cardiolipin synthase (periplasmic, n-C16:0)
   2 Phosphatidylglycerol (dihexadecanoyl, n-C16:0) <-> Cardiolipin (tetrahexadecanoyl, n-C16:0) + glycerol  (periplasm)
   Genes: OLBINIAE_03267 or OLBINIAE_02651

457. Cardiolipin hydrolase (periplasm, n-C16:0)
   Cardiolipin (tetrahexadecanoyl, n-C16:0) + H2O -> hydron + 1,2-dihexadecanoyl-sn-glycerol-3-phosphate(2-) + Phosphatidylglycerol (dihexadecanoyl, n-C16:0)  (periplasm)

458. Apolipoprotein N-acyltransferase (phosphatidylglycerol, periplasm)
   Applipoprotein + Phosphatidylglycerol (dihexadecanoyl, n-C16:0) -> 2-Acyl-sn-glycero-3-phosphoglycerol (n-C16:0) + Lipoprotein  (periplasm)
   Genes: OLBINIAE_02243 and OLBINIAE_03451

459. Phospholipase A2 (phosphatidylglycerol, n-C16:0) (periplasm)
   H2O + Phosphatidylglycerol (dihexadecanoyl, n-C16:0) -> 1-hexadecanoyl-sn-glycero-3-phospho-(1'-sn-glycerol)(1-) + hydron + hexadecanoate  (periplasm)
   Genes: OLBINIAE_04965

460. Phospholipase A1 (phosphatidylglycerol, n-C16:0) (periplasm)
   H2O + Phosphatidylglycerol (dihexadecanoyl, n-C16:0) -> 2-Acyl-sn-glycero-3-phosphoglycerol (n-C16:0) + hydron + hexadecanoate  (periplasm)
   Genes: OLBINIAE_04965

461. Phospholipase A1 (phosphatidate, n-C16:0) (periplasm)
   H2O + 1,2-dihexadecanoyl-sn-glycerol-3-phosphate(2-) -> 2-hexadecanoyl-sn-glycerol 3-phosphate + hexadecanoate  (periplasm)
   Genes: OLBINIAE_04965

462. Cardiolipin synthase (periplasmic, n-C16:1)
   2 Phosphatidylglycerol (dihexadec-9-enoyl, n-C16:1) <-> Cardiolipin (tetrahexadec-9-enoyl, n-C16:1) + glycerol  (periplasm)
   Genes: OLBINIAE_02651 or OLBINIAE_03267

463. Cardiolipin hydrolase (periplasm, n-C16:1)
   Cardiolipin (tetrahexadec-9-enoyl, n-C16:1) + H2O -> hydron + 1,2-dihexadec-9-enoyl-sn-glycerol 3-phosphate + Phosphatidylglycerol (dihexadec-9-enoyl, n-C16:1)  (periplasm)

464. Phosphatidate phosphatase (periplasmic, n-C16:1)
   H2O + 1,2-dihexadec-9-enoyl-sn-glycerol 3-phosphate -> 1,2-di-palmitoleoyl-2-sn-glycerol + phosphate  (periplasm)
   Genes: OLBINIAE_02621

465. Phospholipase A2 (phosphatidate, n-C16:1) (periplasm)
   H2O + 1,2-dihexadec-9-enoyl-sn-glycerol 3-phosphate -> 1-hexadec-9-enoyl-sn-glycerol 3-phosphate + hydron + palmitoleate  (periplasm)
   Genes: OLBINIAE_04965

466. Lysophospholipase L1 (2-acylglycerophosphotidate, n-C16:1) (periplasm)
   1-hexadec-9-enoyl-sn-glycerol 3-phosphate + H2O -> sn-glycerol 3-phosphate(2-) + hydron + palmitoleate  (periplasm)
   Genes: OLBINIAE_03656

467. Phospholipase A1 (phosphatidate, n-C16:1) (periplasm)
   H2O + 1,2-dihexadec-9-enoyl-sn-glycerol 3-phosphate -> 2-hexadec-9-enoyl-sn-glycerol 3-phosphate + palmitoleate  (periplasm)
   Genes: OLBINIAE_04965

468. Phospholipase A1 (phosphatidylglycerol, n-C16:1) (periplasm)
   H2O + Phosphatidylglycerol (dihexadec-9-enoyl, n-C16:1) -> 2-Acyl-sn-glycero-3-phosphoglycerol (n-C16:1) + hydron + palmitoleate  (periplasm)
   Genes: OLBINIAE_04965

469. Phospholipase A2 (phosphatidylglycerol, n-C16:1) (periplasm)
   H2O + Phosphatidylglycerol (dihexadec-9-enoyl, n-C16:1) -> 1-Acyl-sn-glycero-3-phosphoglycerol (n-C16:1) + hydron + palmitoleate  (periplasm)
   Genes: OLBINIAE_04965

470. Lysophospholipase L1 (2-acylglycerophosphoglycerol, n-C16:1) (periplasm)
   1-Acyl-sn-glycero-3-phosphoglycerol (n-C16:1) + H2O -> sn-glycero-3-phosphoglycerol(1-) + hydron + palmitoleate  (periplasm)
   Genes: OLBINIAE_03656

471. Cardiolipin synthase (periplasmic, n-C14:1)
   2 Phosphatidylglycerol (ditetradec-7-enoyl, n-C14:1) <-> Cardiolipin (tetratetradec-7-enoyl, n-C14:1) + glycerol  (periplasm)
   Genes: OLBINIAE_02651 or OLBINIAE_03267

472. Cardiolipin hydrolase (periplasm, n-C14:1)
   Cardiolipin (tetratetradec-7-enoyl, n-C14:1) + H2O -> hydron + 1,2-ditetradec-7-enoyl-sn-glycerol 3-phosphate + Phosphatidylglycerol (ditetradec-7-enoyl, n-C14:1)  (periplasm)

473. Phosphatidate phosphatase (periplasmic, n-C14:1)
   H2O + 1,2-ditetradec-7-enoyl-sn-glycerol 3-phosphate -> 1,2-di-(7Z-tetradecenoyl)-sn-glycerol + phosphate  (periplasm)
   Genes: OLBINIAE_02621

474. Phospholipase A2 (phosphatidate, n-C14:1) (periplasm)
   H2O + 1,2-ditetradec-7-enoyl-sn-glycerol 3-phosphate -> 1-tetradec-7-enoyl-sn-glycerol 3-phosphate + hydron + myristoleate  (periplasm)
   Genes: OLBINIAE_04965

475. Lysophospholipase L1 (2-acylglycerophosphotidate, n-C14:1) (periplasm)
   1-tetradec-7-enoyl-sn-glycerol 3-phosphate + H2O -> sn-glycerol 3-phosphate(2-) + hydron + myristoleate  (periplasm)
   Genes: OLBINIAE_03656

476. Phospholipase A1 (phosphatidate, n-C14:1) (periplasm)
   H2O + 1,2-ditetradec-7-enoyl-sn-glycerol 3-phosphate -> 2-tetradec-7-enoyl-sn-glycerol 3-phosphate + myristoleate  (periplasm)
   Genes: OLBINIAE_04965

477. Phospholipase A1 (phosphatidylglycerol, n-C14:1) (periplasm)
   H2O + Phosphatidylglycerol (ditetradec-7-enoyl, n-C14:1) -> 2-Acyl-sn-glycero-3-phosphoglycerol (n-C14:1) + hydron + myristoleate  (periplasm)
   Genes: OLBINIAE_04965

478. Phospholipase A2 (phosphatidylglycerol, n-C14:1) (periplasm)
   H2O + Phosphatidylglycerol (ditetradec-7-enoyl, n-C14:1) -> 1-Acyl-sn-glycero-3-phosphoglycerol (n-C14:1) + hydron + myristoleate  (periplasm)
   Genes: OLBINIAE_04965

479. Lysophospholipase L1 (2-acylglycerophosphoglycerol, n-C14:1) (periplasm)
   1-Acyl-sn-glycero-3-phosphoglycerol (n-C14:1) + H2O -> sn-glycero-3-phosphoglycerol(1-) + hydron + myristoleate  (periplasm)
   Genes: OLBINIAE_03656

480. Phosphatidylglycerol phosphate phosphatase (periplasm, n-C14:1)
   H2O + Phosphatidylglycerophosphate (ditetradec-7-enoyl, n-C14:1) -> Phosphatidylglycerol (ditetradec-7-enoyl, n-C14:1) + phosphate  (periplasm)
   Genes: OLBINIAE_03739 or OLBINIAE_02621

481. Phosphatidylglycerol phosphate phosphatase (periplasm, n-C16:0)
   H2O + Phosphatidylglycerophosphate (dihexadecanoyl, n-C16:0) -> Phosphatidylglycerol (dihexadecanoyl, n-C16:0) + phosphate  (periplasm)
   Genes: OLBINIAE_03739 or OLBINIAE_02621

482. Phosphatidylglycerol phosphate phosphatase (periplasm, n-C18:0)
   H2O + Phosphatidylglycerophosphate (dioctadecanoyl, n-C18:0) -> Phosphatidylglycerol (dioctadecanoyl, n-C18:0) + phosphate  (periplasm)
   Genes: OLBINIAE_03739 or OLBINIAE_02621

483. Lysophospholipase L2 (2-acylglycerophosphotidate, n-C14:1)
   2-tetradec-7-enoyl-sn-glycerol 3-phosphate + H2O -> sn-glycerol 3-phosphate(2-) + 2 hydron + myristoleate  (cytosol)
   Genes: OLBINIAE_04961

484. Phosphatidylglycerol synthase (n-C16:0)
   CDP-dipalmitoyl-sn-glycerol(2-) + sn-glycerol 3-phosphate(2-) -> cytidine 5'-monophosphate(2-) + hydron + Phosphatidylglycerophosphate (dihexadecanoyl, n-C16:0)  (cytosol)
   Genes: OLBINIAE_02009

485. Phosphatidylglycerol phosphate phosphatase (n-C16:0)
   H2O + Phosphatidylglycerophosphate (dihexadecanoyl, n-C16:0) -> Phosphatidylglycerol (dihexadecanoyl, n-C16:0) + phosphate  (cytosol)
   Genes: OLBINIAE_03739 or OLBINIAE_02621

486. Murein crosslinking transpeptidase 1A:(A2pm->D-ala) (periplasm)
   Two linked disacharide pentapeptide murein units (uncrosslinked, middle of chain) -> D-alanine + Two disacharide linked murein units, pentapeptide crosslinked tetrapeptide (A2pm->D-ala) (middle of chain)  (periplasm)
   Genes: (OLBINIAE_03472 and OLBINIAE_04108 and OLBINIAE_00373) or (OLBINIAE_03472 and OLBINIAE_04108 and OLBINIAE_04045)

487. Murein D,D-carboxypeptidase (murein5px4p) (periplasm)
   H2O + Two disacharide linked murein units, pentapeptide crosslinked tetrapeptide (A2pm->D-ala) (middle of chain) -> D-alanine + Two disacharide linked murein units, tetrapeptide corsslinked tetrapeptide (A2pm->D-ala) (middle of chain)  (periplasm)
   Genes: OLBINIAE_03475 or OLBINIAE_00564 or OLBINIAE_03212 or OLBINIAE_01907 or OLBINIAE_03782 or OLBINIAE_01443

488. Murein D,D-endopeptidase (murein4px4p) (periplasm)
   H2O + Two disacharide linked murein units, tetrapeptide corsslinked tetrapeptide (A2pm->D-ala) (middle of chain) -> Two linked disacharide tetrapeptide murein units (uncrosslinked, middle of chain)  (periplasm)
   Genes: OLBINIAE_00564 or OLBINIAE_01596 or OLBINIAE_01792 or OLBINIAE_02266 or OLBINIAE_02061 or OLBINIAE_01751 or OLBINIAE_03782

489. Murein lytic transglycosylase (murein4p4p) (periplasm)
   Two linked disacharide tetrapeptide murein units (uncrosslinked, middle of chain) -> 2 N-Acetyl-D-glucosamine(anhydrous)N-Acetylmuramyl-tetrapeptide  (periplasm)
   Genes: OLBINIAE_00880 or OLBINIAE_04199 or OLBINIAE_01057 or OLBINIAE_01176 or OLBINIAE_02717 or OLBINIAE_01317 or OLBINIAE_03983 or OLBINIAE_02928

490. N-Acetyl-D-glucosamine(anhydrous)N-Acetylmuramyl-tetrapeptide amidase (periplasm)
   N-Acetyl-D-glucosamine(anhydrous)N-Acetylmuramyl-tetrapeptide + H2O -> L-alanine-D-glutamate-meso-2,6-diaminoheptanedioate-D-alanine + N-Acetyl-D-glucosamine(anhydrous)N-Acetylmuramic acid  (periplasm)
   Genes: OLBINIAE_01053 or OLBINIAE_04608 or OLBINIAE_01438 or OLBINIAE_03180

491. Tetrapeptide L,D-carboxypeptidase (periplasm)
   L-alanine-D-glutamate-meso-2,6-diaminoheptanedioate-D-alanine + H2O -> L-alanine-D-glutamate-meso-2,6-diaminoheptanedioate + D-alanine  (periplasm)
   Genes: OLBINIAE_01751

492. N-Acetyl-D-glucosamine(anhydrous)N-Acetylmuramyl-tetrapeptide L,D-carboxypeptidase (periplasmic)
   N-Acetyl-D-glucosamine(anhydrous)N-Acetylmuramyl-tetrapeptide + H2O -> D-alanine + N-Acetyl-D-glucosamine(anhydrous)N-Acetylmuramyl-tripeptide  (periplasm)
   Genes: OLBINIAE_01751

493. N-Acetyl-D-glucosamine(anhydrous)N-Acetylmuramyl-tripeptide amidase (periplasm)
   N-Acetyl-D-glucosamine(anhydrous)N-Acetylmuramyl-tripeptide + H2O -> L-alanine-D-glutamate-meso-2,6-diaminoheptanedioate + N-Acetyl-D-glucosamine(anhydrous)N-Acetylmuramic acid  (periplasm)
   Genes: OLBINIAE_04608 or OLBINIAE_01438 or OLBINIAE_01053 or OLBINIAE_03180

494. Murein L,D-carboxypeptidase (murein4p4p) (periplasm)
   H2O + Two linked disacharide tetrapeptide murein units (uncrosslinked, middle of chain) -> D-alanine + Two linked disacharide tetrapeptide and tripeptide murein units (uncrosslinked, middle of chain)  (periplasm)
   Genes: OLBINIAE_03081 or OLBINIAE_01936 or OLBINIAE_02912 or OLBINIAE_02242 or OLBINIAE_03237

495. Murein L,D-carboxypeptidase (murein4p3p) (periplasm)
   H2O + Two linked disacharide tetrapeptide and tripeptide murein units (uncrosslinked, middle of chain) -> D-alanine + Two linked disacharide tripeptide murein units (uncrosslinked, middle of chain)  (periplasm)
   Genes: OLBINIAE_02912 or OLBINIAE_03237 or OLBINIAE_01936 or OLBINIAE_02242 or OLBINIAE_03081

496. Murein lytic transglycosylase (murein3p3p) (periplasm)
   Two linked disacharide tripeptide murein units (uncrosslinked, middle of chain) -> 2 N-Acetyl-D-glucosamine(anhydrous)N-Acetylmuramyl-tripeptide  (periplasm)
   Genes: OLBINIAE_04199 or OLBINIAE_01057 or OLBINIAE_01176 or OLBINIAE_02717 or OLBINIAE_00880 or OLBINIAE_01317 or OLBINIAE_03983 or OLBINIAE_02928

497. Murein lytic transglycosylase (murein4p3p) (periplasm)
   Two linked disacharide tetrapeptide and tripeptide murein units (uncrosslinked, middle of chain) -> N-Acetyl-D-glucosamine(anhydrous)N-Acetylmuramyl-tripeptide + N-Acetyl-D-glucosamine(anhydrous)N-Acetylmuramyl-tetrapeptide  (periplasm)
   Genes: OLBINIAE_00880 or OLBINIAE_04199 or OLBINIAE_01057 or OLBINIAE_01176 or OLBINIAE_02717 or OLBINIAE_01317 or OLBINIAE_03983 or OLBINIAE_02928

498. Murein L,D-carboxypeptidase (murein5px4p) (periplasm)
   H2O + Two disacharide linked murein units, pentapeptide crosslinked tetrapeptide (A2pm->D-ala) (middle of chain) -> D-alanyl-D-alanine zwitterion + Two disacharide linked murein units, tripeptide crosslinked tetrapeptide (A2pm->D-ala) (middle of chain)  (periplasm)
   Genes: OLBINIAE_03081 or OLBINIAE_01936 or OLBINIAE_02912 or OLBINIAE_02242 or OLBINIAE_03237

499. Murein D,D-endopeptidase (murein3px4p) (periplasm)
   H2O + Two disacharide linked murein units, tripeptide crosslinked tetrapeptide (A2pm->D-ala) (middle of chain) -> Two linked disacharide tetrapeptide and tripeptide murein units (uncrosslinked, middle of chain)  (periplasm)
   Genes: OLBINIAE_00564 or OLBINIAE_01596 or OLBINIAE_01792 or OLBINIAE_02266 or OLBINIAE_02061 or OLBINIAE_01751 or OLBINIAE_03782

500. Murein D,D-endopeptidase (murein5px4p) (periplasm)
   H2O + Two disacharide linked murein units, pentapeptide crosslinked tetrapeptide (A2pm->D-ala) (middle of chain) -> Two linked disacharide pentapeptide and tetrapeptide murein units (uncrosslinked, middle of chain)  (periplasm)
   Genes: OLBINIAE_00564 or OLBINIAE_01596 or OLBINIAE_01792 or OLBINIAE_01751 or OLBINIAE_03782 or OLBINIAE_02266 or OLBINIAE_02061

501. Murein D,D-carboxypeptidase (murein5p4p) (periplasm)
   H2O + Two linked disacharide pentapeptide and tetrapeptide murein units (uncrosslinked, middle of chain) -> D-alanine + Two linked disacharide tetrapeptide murein units (uncrosslinked, middle of chain)  (periplasm)
   Genes: OLBINIAE_03475 or OLBINIAE_00564 or OLBINIAE_03212 or OLBINIAE_01907 or OLBINIAE_01443 or OLBINIAE_03782

502. Murein crosslinking transpeptidase 1A:(A2pm->D-ala) (periplasm)
   Three linked disacharide pentapeptide murein units (uncrosslinked, middle of chain) -> 2 D-alanine + Three disacharide linked murein units (pentapeptide crosslinked tetrapeptide (A2pm->D-ala) tetrapeptide corsslinked tetrapeptide (A2pm->D-ala)) (middle of chain)  (periplasm)
   Genes: (OLBINIAE_03472 and OLBINIAE_04108 and OLBINIAE_00373) or (OLBINIAE_03472 and OLBINIAE_04108 and OLBINIAE_04045)

503. Murein D,D-carboxypeptidase (murein5px4px4p) (periplasm)
   H2O + Three disacharide linked murein units (pentapeptide crosslinked tetrapeptide (A2pm->D-ala) tetrapeptide corsslinked tetrapeptide (A2pm->D-ala)) (middle of chain) -> D-alanine + Three disacharide linked murein units (tetrapeptide crosslinked tetrapeptide (A2pm->D-ala) & tetrapeptide corsslinked tetrapeptide (A2pm->D-ala)) (middle of chain)  (periplasm)
   Genes: OLBINIAE_03475 or OLBINIAE_00564 or OLBINIAE_03212 or OLBINIAE_01907 or OLBINIAE_01443 or OLBINIAE_03782

504. Murein D,D-endopeptidase (murein4px4px4p) (periplasm)
   H2O + Three disacharide linked murein units (tetrapeptide crosslinked tetrapeptide (A2pm->D-ala) & tetrapeptide corsslinked tetrapeptide (A2pm->D-ala)) (middle of chain) -> Three disacharide linked murein units (tetrapeptide crosslinked tetrapeptide (A2pm->D-ala), one uncrosslinked tetrapaptide) (middle of chain)  (periplasm)
   Genes: OLBINIAE_00564 or OLBINIAE_01596 or OLBINIAE_01792 or OLBINIAE_03782 or OLBINIAE_01751 or OLBINIAE_02266 or OLBINIAE_02061

505. Murein lytic transglycosylase (murein4px4p4p) (periplasm)
   Three disacharide linked murein units (tetrapeptide crosslinked tetrapeptide (A2pm->D-ala), one uncrosslinked tetrapaptide) (middle of chain) -> N-Acetyl-D-glucosamine(anhydrous)N-Acetylmuramyl-tetrapeptide + Two disacharide linked murein units, tetrapeptide corsslinked tetrapeptide (A2pm->D-ala) (middle of chain)  (periplasm)
   Genes: OLBINIAE_04199 or OLBINIAE_01057 or OLBINIAE_01176 or OLBINIAE_02717 or OLBINIAE_00880 or OLBINIAE_01317 or OLBINIAE_03983 or OLBINIAE_02928

506. Murein crosslinking transpeptidase 1B:(A2pm->A2pm) (periplasm)
   Two linked disacharide pentapeptide murein units (uncrosslinked, middle of chain) -> D-alanyl-D-alanine zwitterion + Two disacharide linked murein units, pentapeptide corsslinked tripeptide (A2pm->A2pm) (middle of chain)  (periplasm)
   Genes: OLBINIAE_02242 or OLBINIAE_03081

507. Murein L,D-carboxypeptidase (murein5px3p) (periplasm)
   H2O + Two disacharide linked murein units, pentapeptide corsslinked tripeptide (A2pm->A2pm) (middle of chain) -> D-alanyl-D-alanine zwitterion + Two disacharide linked murein units, tripeptide crosslinked tripeptide (A2pm->A2pm) (middle of chain)  (periplasm)
   Genes: OLBINIAE_03081 or OLBINIAE_01936 or OLBINIAE_02912 or OLBINIAE_02242 or OLBINIAE_03237

508. Murein L,D-endopeptidase (murein3px3p) (periplasm)
   H2O + Two disacharide linked murein units, tripeptide crosslinked tripeptide (A2pm->A2pm) (middle of chain) -> Two linked disacharide tripeptide murein units (uncrosslinked, middle of chain)  (periplasm)
   Genes: OLBINIAE_01596

509. Murein L,D-endopeptidase (murein5px3p) (periplasm)
   H2O + Two disacharide linked murein units, pentapeptide corsslinked tripeptide (A2pm->A2pm) (middle of chain) -> Two linked disacharide pentapeptide and tripeptide murein units (uncrosslinked, middle of chain)  (periplasm)
   Genes: OLBINIAE_01596

510. Murein D,D-carboxypeptidase (murein5p3p) (periplasm)
   H2O + Two linked disacharide pentapeptide and tripeptide murein units (uncrosslinked, middle of chain) -> D-alanine + Two linked disacharide tetrapeptide and tripeptide murein units (uncrosslinked, middle of chain)  (periplasm)
   Genes: OLBINIAE_03475 or OLBINIAE_00564 or OLBINIAE_03212 or OLBINIAE_01907 or OLBINIAE_01443 or OLBINIAE_03782

511. DsbC:glutathione thiotransferase
   Protein disulfide isomerase II (oxidized) + 2 glutathionate(1-) -> Protein disulfide isomerase II (reduced) + glutathione disulfide(2-)  (periplasm)
   Genes: OLBINIAE_00960

512. DsbG:glutathione thiotransferase
   Periplasmic disulfide isomerase/thiol-disulphide oxidase (oxidized) + 2 glutathionate(1-) -> Periplasmic disulfide isomerase/thiol-disulphide oxidase (reduced) + glutathione disulfide(2-)  (periplasm)
   Genes: OLBINIAE_03501

513. Phospholipase A2 (phosphatidylethanolamine, n-C14:1) (periplasm)
   H2O + Phosphatidylethanolamine (ditetradec-7-enoyl, n-C14:1) -> 1-Acyl-sn-glycero-3-phosphoethanolamine (n-C14:1) + hydron + myristoleate  (periplasm)
   Genes: OLBINIAE_04965

514. Lysophospholipase L1 (2-acylglycerophosphoethanolamine, n-C14:1) (periplasm)
   1-Acyl-sn-glycero-3-phosphoethanolamine (n-C14:1) + H2O -> glycerophosphatidylethanolamine + hydron + myristoleate  (periplasm)
   Genes: OLBINIAE_03656

515. Phospholipase A2 (phosphatidylethanolamine, n-C18:1) (periplasm)
   H2O + Phosphatidylethanolamine (dioctadec-11-enoyl, n-C18:1) -> 1-Acyl-sn-glycero-3-phosphoethanolamine (n-C18:1) + hydron + oleate  (periplasm)
   Genes: OLBINIAE_04965

516. Lysophospholipase L1 (2-acylglycerophosphoethanolamine, n-C18:1) (periplasm)
   1-Acyl-sn-glycero-3-phosphoethanolamine (n-C18:1) + H2O -> glycerophosphatidylethanolamine + hydron + oleate  (periplasm)
   Genes: OLBINIAE_03656

517. Phospholipase A2 (phosphatidylethanolamine, n-C14:0) (periplasm)
   H2O + Phosphatidylethanolamine (ditetradecanoyl, n-C14:0) -> 1-myristoyl-sn-glycero-3-phosphoethanolamine zwitterion + hydron + tetradecanoate  (periplasm)
   Genes: OLBINIAE_04965

518. Murein D,D-carboxypeptidase (murein5p5p) (periplasm)
   H2O + Two linked disacharide pentapeptide murein units (uncrosslinked, middle of chain) -> D-alanine + Two linked disacharide pentapeptide and tetrapeptide murein units (uncrosslinked, middle of chain)  (periplasm)
   Genes: OLBINIAE_03475 or OLBINIAE_00564 or OLBINIAE_03212 or OLBINIAE_01907 or OLBINIAE_01443 or OLBINIAE_03782

519. N-Acetyl-D-glucosamine(anhydrous)N-Acetylmuramyl-tetrapeptide beta -1,4-N-acetylglucosaminidase
   N-Acetyl-D-glucosamine(anhydrous)N-Acetylmuramyl-tetrapeptide + H2O -> N-acetyl-D-glucosamine + 1,6-anhydrous-N-Acetylmuramyl-tetrapeptide  (cytosol)
   Genes: OLBINIAE_02918

520. Anhydrous-N-Acetylmuramyl-tetrapeptide L,D-carboxypeptidase
   1,6-anhydrous-N-Acetylmuramyl-tetrapeptide + H2O -> D-alanine + 1,6-anhydrous-N-Acetylmuramyl-tripeptide  (cytosol)
   Genes: OLBINIAE_02718

521. Anhydrous-N-Acetylmuramyl-tetrapeptide amidase
   1,6-anhydrous-N-Acetylmuramyl-tetrapeptide + H2O -> L-alanine-D-glutamate-meso-2,6-diaminoheptanedioate-D-alanine + 1,6-anhydro-N-acetyl-beta-muramate  (cytosol)
   Genes: OLBINIAE_04084

522. Murein L,D-carboxypeptidase (murein5p5p) (periplasm)
   H2O + Two linked disacharide pentapeptide murein units (uncrosslinked, middle of chain) -> D-alanyl-D-alanine zwitterion + Two linked disacharide pentapeptide and tripeptide murein units (uncrosslinked, middle of chain)  (periplasm)
   Genes: OLBINIAE_02912 or OLBINIAE_02242 or OLBINIAE_03237 or OLBINIAE_03081 or OLBINIAE_01936

523. Phosphatidylglycerol phosphate phosphatase (periplasm, n-C14:0)
   H2O + Phosphatidylglycerophosphate (didodecanoyl, n-C12:0) -> Phosphatidylglycerol (didodecanoyl, n-C12:0) + phosphate  (periplasm)
   Genes: OLBINIAE_03739 or OLBINIAE_02621

524. Phosphatidylglycerol phosphate phosphatase (periplasm, n-C18:1)
   H2O + Phosphatidylglycerophosphate (dioctadec-11-enoyl, n-C18:1) -> Phosphatidylglycerol (dioctadec-11-enoyl, n-C18:1) + phosphate  (periplasm)
   Genes: OLBINIAE_03739 or OLBINIAE_02621

525. Lysophospholipase L2 (2-acylglycerophosphoglycerol, n-C14:0)
   2-Acyl-sn-glycero-3-phosphoglycerol (n-C14:0) + H2O -> sn-glycero-3-phosphoglycerol(1-) + hydron + tetradecanoate  (cytosol)
   Genes: OLBINIAE_04961

526. Lysophospholipase L2 (2-acylglycerophosphoglycerol, n-C16:0)
   2-Acyl-sn-glycero-3-phosphoglycerol (n-C16:0) + H2O -> sn-glycero-3-phosphoglycerol(1-) + hydron + hexadecanoate  (cytosol)
   Genes: OLBINIAE_04961

527. Lysophospholipase L2 (2-acylglycerophosphoglycerol, n-C12:0)
   2-Acyl-sn-glycero-3-phosphoglycerol (n-C12:0) + H2O -> dodecanoate + sn-glycero-3-phosphoglycerol(1-) + hydron  (cytosol)
   Genes: OLBINIAE_04961

528. Phosphoethanolamine transferase (c-C16:1)
   (Kdo)2-lipid A(6-) (E. coli) + Phosphatidylethanolamine (dihexadec-9enoyl, n-C16:1) -> 1,2-di-palmitoleoyl-2-sn-glycerol + Phosphoethanolamine KDO(2)-lipid (A)  (periplasm)
   Genes: OLBINIAE_00172

529. Phosphatidylserine syntase (n-C16:0)
   CDP-dipalmitoyl-sn-glycerol(2-) + L-serine -> cytidine 5'-monophosphate(2-) + hydron + Phosphatidylserine (dihexadecanoyl, n-C16:0)  (cytosol)
   Genes: OLBINIAE_01288

530. Phosphatidylglycerol phosphate phosphatase (periplasm, n-C16:1)
   H2O + Phosphatidylglycerophosphate (dihexadec-9-enoyl, n-C16:1) -> Phosphatidylglycerol (dihexadec-9-enoyl, n-C16:1) + phosphate  (periplasm)
   Genes: OLBINIAE_03739 or OLBINIAE_02621

531. Phospholipase A1 (phosphatidylethanolamine, n-C14:1) (periplasm)
   H2O + Phosphatidylethanolamine (ditetradec-7-enoyl, n-C14:1) -> 2-Acyl-sn-glycero-3-phosphoethanolamine (n-C14:1) + hydron + myristoleate  (periplasm)
   Genes: OLBINIAE_04965

532. Lysophospholipase L2 (2-acylglycerophosphoethanolamine, n-C12:0)
   2-Acyl-sn-glycero-3-phosphoethanolamine (n-C12:0) + H2O -> dodecanoate + glycerophosphatidylethanolamine + hydron  (cytosol)
   Genes: OLBINIAE_04961

533. Phospholipase A2 (phosphatidylethanolamine, n-C12:0) (periplasm)
   H2O + Phosphatidylethanolamine (didodecanoyl, n-C12:0) -> PE(12:0/0:0) + dodecanoate + hydron  (periplasm)
   Genes: OLBINIAE_04965

534. Lysophospholipase L2 (2-acylglycerophosphotidate, n-C12:0)
   2-dodecanoyl-sn-glycerol 3-phosphate + H2O -> dodecanoate + sn-glycerol 3-phosphate(2-) + 2 hydron  (cytosol)
   Genes: OLBINIAE_04961

535. Phospholipase A2 (phosphatidylethanolamine, n-C16:1) (periplasm)
   H2O + Phosphatidylethanolamine (dihexadec-9enoyl, n-C16:1) -> 1-Acyl-sn-glycero-3-phosphoethanolamine (n-C16:1) + hydron + palmitoleate  (periplasm)
   Genes: OLBINIAE_04965

536. Lysophospholipase L1 (2-acylglycerophosphoethanolamine, n-C16:1) (periplasm)
   1-Acyl-sn-glycero-3-phosphoethanolamine (n-C16:1) + H2O -> glycerophosphatidylethanolamine + hydron + palmitoleate  (periplasm)
   Genes: OLBINIAE_03656

537. Lysophospholipase L2 (2-acylglycerophosphotidate, n-C14:0)
   2-tetradecanoyl-sn-glycerol 3-phosphate + H2O -> sn-glycerol 3-phosphate(2-) + 2 hydron + tetradecanoate  (cytosol)
   Genes: OLBINIAE_04961

538. Lysophospholipase L2 (2-acylglycerophosphotidate, n-C16:0)
   2-hexadecanoyl-sn-glycerol 3-phosphate + H2O -> sn-glycerol 3-phosphate(2-) + 2 hydron + hexadecanoate  (cytosol)
   Genes: OLBINIAE_04961

539. Lysophospholipase L2 (2-acylglycerophosphotidate, n-C16:1)
   2-hexadec-9-enoyl-sn-glycerol 3-phosphate + H2O -> sn-glycerol 3-phosphate(2-) + 2 hydron + palmitoleate  (cytosol)
   Genes: OLBINIAE_04961

540. Lysophospholipase L2 (2-acylglycerophosphotidate, n-C18:0)
   2-octadecanoyl-sn-glycerol 3-phosphate + H2O -> sn-glycerol 3-phosphate(2-) + 2 hydron + octadecanoate  (cytosol)
   Genes: OLBINIAE_04961

541. Lysophospholipase L2 (2-acylglycerophosphotidate, n-C18:1)
   2-octadec-11-enoyl-sn-glycerol 3-phosphate + H2O -> sn-glycerol 3-phosphate(2-) + 2 hydron + oleate  (cytosol)
   Genes: OLBINIAE_04961

542. Cyclic pyranopterin monophosphate synthase
   GTP(4-) + H2O -> Cyclic pyranopterin monophosphate + diphosphate(3-)  (cytosol)
   Genes: OLBINIAE_03273 and OLBINIAE_03275

543. Lipoate-ATP adenylate transferase
   ATP(4-) + (R)-lipoic acid -> Lipoyl-AMP + diphosphate(3-)  (cytosol)
   Genes: OLBINIAE_04210

544. Lipoyl-adenylate protein ligase
   Lipoyl-AMP -> adenosine 5'-monophosphate(2-) + Lipoate (protein bound)  (cytosol)
   Genes: OLBINIAE_04210

545. 1-O-Methyl-Beta-D-glucuronidase
   H2O + 1-O-methyl-Beta-D-glucuronate -> D-glucopyranuronate + methanol  (cytosol)
   Genes: OLBINIAE_02305

546. Enterochelin Esterase (Fe containing)
   Fe-enterobactin + H2O -> 2-3-dihydroxybenzoylserine trimer-Fe-III  (cytosol)
   Genes: OLBINIAE_03522

547. Fe(III)-(2,3-dihydroxybenzoylserine)3 reductase via NADPH
   2 2-3-dihydroxybenzoylserine trimer-Fe-III + NADPH(4-) -> 2 2-3-dihydroxybenzoylserine trimer + 2 iron(2+) + 3 hydron + NADP(3-)  (cytosol)
   Genes: OLBINIAE_00672

548. tellurite methyltransferase
   (S)-S-adenosyl-L-methionine + tellurite -> S-adenosyl-L-homocysteine zwitterion + methanetelluronate(1-)  (cytosol)
   Genes: OLBINIAE_02527

549. Phospho-AI-2 isomerase
   (2S)-2-hydroxy-3,4-diketopentyl phosphate(2-) -> 3-hydroxy-5-phosphonooxypentane-2,4-dione  (cytosol)
   Genes: OLBINIAE_04521

550. ?-D-xyloside xylohydrolase
   H2O + Isoprimeverose -> D-glucopyranose + D-xylopyranose  (cytosol)
   Genes: OLBINIAE_00059

551. Phosphoethanolamine transferase (c-C16:1)
   (Kdo)2-lipid A(6-) (E. coli) + Phosphatidylethanolamine (dioctadec-11-enoyl, n-C18:1) -> 1,2-di-[(11Z)-octadecenoyl]glycerol + Phosphoethanolamine KDO(2)-lipid (A)  (periplasm)
   Genes: OLBINIAE_00172

552. Acid phosphatase (FMN)
   FMN + H2O -> phosphate + riboflavin  (periplasm)
   Genes: OLBINIAE_03774

553. cyclic bis(3'->5')diguanylate 3'-guanylylhydrolase
   Ecoli_panGEMs__C16463 + H2O -> pGpG(3-)  (cytosol)
   Genes: OLBINIAE_02106 and OLBINIAE_03220 and OLBINIAE_01750 and OLBINIAE_01475 and OLBINIAE_00195 and OLBINIAE_04714 and OLBINIAE_03700 and OLBINIAE_02745

554. S-adenosyl-L-methionine:tRNA 5-(aminomethyl)-2-thiouridylate N-methyltransferase
   Ecoli_panGEMs__C11478 + (S)-S-adenosyl-L-methionine -> Ecoli_panGEMs__C04728 + S-adenosyl-L-homocysteine zwitterion  (cytosol)
   Genes: OLBINIAE_01600

555. 6-carboxy-5,6,7,8-tetrahydropterin ammonia-lyase
   Ecoli_panGEMs__cph4 -> 7-carboxylato-7-deazaguanine + Ecoli_panGEMs__nh4  (cytosol)
   Genes: OLBINIAE_01094

556. acyl-CoA:L-glutamine N-acyltransferase
   Ecoli_panGEMs__acoa + L-glutamine -> Ecoli_panGEMs__C02716 + coenzyme A(4-)  (cytosol)
   Genes: OLBINIAE_01025

557. N4-acetylcytidine amidohydrolase
   Ecoli_panGEMs__C22293 + H2O -> acetate + cytidine  (cytosol)
   Genes: OLBINIAE_00953

558. peptidylproline cis-trans-isomerase
   Ecoli_panGEMs__C03798 -> Ecoli_panGEMs__C03633  (cytosol)
   Genes: OLBINIAE_00417 and OLBINIAE_00400 and OLBINIAE_05011 and OLBINIAE_04490 and OLBINIAE_04163 and OLBINIAE_03632

559. ferrocytochrome-c:hydrogen-peroxide oxidoreductase
   2 Ecoli_panGEMs__focytcc553 + Ecoli_panGEMs__h2o2 -> 2 Ecoli_panGEMs__ficytc + 2 H2O  (cytosol)
   Genes: OLBINIAE_00211

560. [Wnt]-O-(9Z)-hexadec-9-enoyl-L-serine acylhydrolase
   Ecoli_panGEMs__C21171 + H2O -> Ecoli_panGEMs__C08362 + Ecoli_panGEMs__C21172  (cytosol)
   Genes: OLBINIAE_04587 and OLBINIAE_03425

561. dolichyl beta-D-glucosyl-phosphate:alpha-D-Glc-(1->3)-alpha-D-Glc-(1->3)-alpha-D-Man-(1->2)-alpha-D-Man-(1->2)-alpha-D-Man-(1->3)-[alpha-D-Man-(1->2)-alpha-D-Man-(1->3)-[alpha-D-Man-(1->2)-alpha-D-Man-(1->6)]-alpha-D-Man-(1->6)]-beta-D-Man-(1->4)-beta-D-GlcNAc-(1->4)-alpha-D-GlcNAc-diphosphodolichol alpha-1,2-glucosyltransferase (configuration-retaining)
   Ecoli_panGEMs__G10599 + Ecoli_panGEMs__G10618 -> Ecoli_panGEMs__G00008 + Ecoli_panGEMs__G10622  (cytosol)
   Genes: OLBINIAE_03791

562. CDP-diacylglycerol:phosphatidylglycerol diacylglycerolphosphotransferase (CMP-forming)
   Ecoli_panGEMs__cdpdag_cho + Ecoli_panGEMs__pglyc_cho -> Ecoli_panGEMs__clpn_cho + cytidine 5'-monophosphate(2-)  (cytosol)
   Genes: OLBINIAE_02981

563. glutathione gamma-glutamyl cyclotransferase (5-oxo-L-proline producing)
   glutathionate(1-) -> Ecoli_panGEMs__5oxpro + L-cysteinylglycine zwitterion  (cytosol)
   Genes: OLBINIAE_02683

564. 2-O-(alpha-D-mannosyl)-3-phosphoglycerate phosphohydrolase
   Ecoli_panGEMs__C11516 + H2O -> Ecoli_panGEMs__manglyc + phosphate  (cytosol)
   Genes: OLBINIAE_01969

565. Ferrichrome Fe(III)-loading reaction (spontaneous)
   iron(3+) + Ferrichrome minus Fe(III) -> Ferrichrome  (extracellular space)
   Genes: none (spontaneous)

566. Aerobactin Fe-loading reaction (spontaneous)
   aerobactinate(3-) + iron(3+) -> Aerobactin  (extracellular space)
   Genes: none (spontaneous)

567. Ferroxamine Fe3-loading reaction (spontaneous)
   iron(3+) + Ferroxamine minus Fe(3) -> Generic ferrioxamine-Fe-III  (extracellular space)
   Genes: none (spontaneous)

568. Enterobactin Fe(III) binding (spontaneous)
   enterobactin + iron(3+) -> Fe-enterobactin  (extracellular space)
   Genes: none (spontaneous)

569. Fe(III) hydroxamate Fe-loading reaction (spontaneaous)
   iron(3+) + Fe(III)hydoxamate, unloaded -> Fe(III)hydroxamate  (extracellular space)
   Genes: none (spontaneous)

570. Coprogen Fe-loading reaction (spontaneaous)
   Coprogen unloaded (no Fe(III)) + iron(3+) -> Coprogen  (extracellular space)
   Genes: none (spontaneous)

571. Dicitrate Fe(III) binding (spontaneous)
   2 citrate(3-) + iron(3+) -> Fe(III)dicitrate  (extracellular space)
   Genes: none (spontaneous)

572. O16 antigen polymerase (periplasm)
   2 O16 antigen undecaprenyl diphosphate -> hydron + (O16 antigen)x2 undecaprenyl diphosphate + ditrans,polycis-undecaprenyl diphosphate(3-)  (periplasm)
   Genes: GAP

573. O16 antigen polymerase (periplasm)
   (O16 antigen)x2 undecaprenyl diphosphate + O16 antigen undecaprenyl diphosphate -> hydron + (O16 antigen)x3 undecaprenyl diphosphate + ditrans,polycis-undecaprenyl diphosphate(3-)  (periplasm)
   Genes: GAP

574. O16 antigen polymerase (periplasm)
   (O16 antigen)x3 undecaprenyl diphosphate + O16 antigen undecaprenyl diphosphate -> hydron + (O16 antigen)x4 undecaprenyl diphosphate + ditrans,polycis-undecaprenyl diphosphate(3-)  (periplasm)
   Genes: GAP

575. O16 anitgen (x4) ligase (periplasm)
   Core oligosaccharide lipid A + (O16 antigen)x4 undecaprenyl diphosphate -> hydron + (O16 antigen)x4 core oligosaccharide lipid A + ditrans,polycis-undecaprenyl diphosphate(3-)  (periplasm)
   Genes: GAP

576. 2-hydroxycyclohepta-1,4,6-triene-1-carboxyl-CoA thioesterase
   2-hydroxycyclohepta-1,4,6-triene-1-carboxyl-CoA + H2O -> 2-hydroxycyclohepta-1,4,6-triene-1-carboxylate + coenzyme A(4-)  (cytosol)
   Genes: GAP

577. aconitase (half-reaction A, Citrate hydro-lyase)
   citrate(3-) <-> cis-aconitate(3-) + H2O  (cytosol)
   Genes: OLBINIAE_04076 or OLBINIAE_02623

578. Fe-enterobactin reduction via nadph
   2 Fe-enterobactin + NADPH(4-) -> 2 enterobactin + 2 iron(2+) + hydron + NADP(3-)  (cytosol)
   Genes: OLBINIAE_00672

579. Ferric-dicitrate reductase via nadph
   2 Fe(III)dicitrate + NADPH(4-) -> 4 citrate(3-) + 2 iron(2+) + hydron + NADP(3-)  (cytosol)
   Genes: OLBINIAE_00672